EaedisUSNM41457 (maureencarey/paradigm): Peptide metabolism
Organism: an organism or community that the file does not name
8 reactions.
The model file names no subsystems; reactions are grouped by the subsystem or pathway that their identifiers have in BiGG, VMH, KEGG or MetaCyc, so a group may be only a fragment of its pathway.

reaction | equation | compartment | EC | gene rule | PMID
PHELEUHISr: Metabolism (Formation/Degradation) of PheLeuHis | 2 H2O + Phenylalanyl-Leucyl-Histidine => L-Histidine + L-Leucine + L-Phenylalanine | cytoplasm | - | - | -
LYSPHEILEr: Metabolism (Formation/Degradation) of LysPheIle | 2 H2O + Lysyl-Phenylalanyl-Isoleucine => L-Isoleucine + L-Lysine + L-Phenylalanine | cytoplasm | - | - | -
PROPROPROr: Metabolism (Formation/Degradation) of ProProPro | 2 H2O + Prolyl-Prolyl-Proline => 3 L-Proline | cytoplasm | - | - | -
ILEARGILEr: Metabolism (Formation/Degradation) of IleArgIle | 2 H2O + Isoleucyl-Arginyl-Isoleucine => L-Arginine + 2 L-Isoleucine | cytoplasm | - | - | -
VALLEUPHEr: Metabolism (Formation/Degradation) of ValLeuPhe | 2 H2O + Valyl-Leucyl-Phenylalanine => L-Leucine + L-Phenylalanine + L-Valine | cytoplasm | - | - | -
LEULEUTRPr: Metabolism (Formation/Degradation) of LeuLeuTrp | 2 H2O + Leucyl-Leucyl-Tryptophan => 2 L-Leucine + L-Tryptophan | cytoplasm | - | - | -
METMETILEr: Metabolism (Formation/Degradation) of MetMetIle | 2 H2O + Methionyl-Methionyl-Isoleucine => L-Isoleucine + 2 L-Methionine | cytoplasm | - | - | -
LEUTYRTYRr: Metabolism (Formation/Degradation) of Leutyrtyr | 2 H2O + Leucyl-Tyrosyl-Tyrosine => L-Leucine + 2 L-Tyrosine | cytoplasm | - | - | -